AGORA2 Blautia torques ERR1022479: Fructose and mannose metabolism
Organism: Blautia torques ERR1022479
12 reactions and 21 genes.

- D-Fructose 1-phosphate <-> Dihydroxyacetone phosphate + D-Glyceraldehyde in the cytosol. D-Fructose 1-Phosphate D-Glyceraldehyde-3-Phosphate-Lyase (EC 4.1.2.13), encoded by ERR1022479.contigs.RAST.CDS.5668 or ERR1022479.contigs.RAST.CDS.2279.
- L-Rhamnulose 1-phosphate <-> Dihydroxyacetone phosphate + (S)-lactaldehyde in the cytosol. Rhamnulose-1-phosphate aldolase (EC 4.1.2.19), encoded by ERR1022479.contigs.RAST.CDS.1758.
- L-fucose <-> L-fuculose in the cytosol. L-fucose isomerase (EC 5.3.1.25), encoded by ERR1022479.contigs.RAST.CDS.5011.
- ATP + L-fuculose -> ADP + L-Fuculose 1-phosphate + proton in the cytosol. L-fuculokinase (EC 2.7.1.51), encoded by ERR1022479.contigs.RAST.CDS.5012.
- ATP + D-Mannose -> ADP + proton + D-Mannose 6-phosphate in the cytosol. Hexokinase (D-Mannose:ATP) (EC 2.7.1.1, 2.7.1.7), no gene assigned.
- D-Mannose 6-phosphate <-> D-Fructose 6-phosphate in the cytosol. Mannose-6-Phosphate Isomerase (EC 5.3.1.8), no gene assigned.
- D-Mannose 1-phosphate <-> D-Mannose 6-phosphate in the cytosol. Phosphomannomutase (EC 5.4.2.8), encoded by ERR1022479.contigs.RAST.CDS.3586 or ERR1022479.contigs.RAST.CDS.1773 or ERR1022479.contigs.RAST.CDS.1747.
- ATP + D-Fructose -> ADP + D-Fructose 6-phosphate + proton in the cytosol. Hexokinase (D-Fructose:ATP) (EC 2.7.1.1, 2.7.1.4), encoded by ERR1022479.contigs.RAST.CDS.208 or ERR1022479.contigs.RAST.CDS.2106 or ERR1022479.contigs.RAST.CDS.3905 or ERR1022479.contigs.RAST.CDS.1424.
- Water + mannotriose (beta-1,4) <-> D-Galactose + Melibiose in the cytosol. Alpha-galactosidase (EC 3.2.1.22), encoded by ERR1022479.contigs.RAST.CDS.252 or ERR1022479.contigs.RAST.CDS.560 or ERR1022479.contigs.RAST.CDS.2857 or ERR1022479.contigs.RAST.CDS.376 or ERR1022479.contigs.RAST.CDS.1200.
- L-Rhamnose <-> L-Rhamnulose in the cytosol. L-rhamnose isomerase (EC 5.3.1.14), encoded by ERR1022479.contigs.RAST.CDS.4244.
- ATP + L-Rhamnulose -> ADP + proton + L-Rhamnulose 1-phosphate in the cytosol. rhamnulokinase (EC 2.7.1.5), encoded by ERR1022479.contigs.RAST.CDS.4243 or ERR1022479.contigs.RAST.CDS.2641.
- Nicotinamide adenine dinucleotide phosphate - reduced + L-Sorbose 1-phosphate <-> Nicotinamide adenine dinucleotide phosphate + D-Sorbitol 6-phosphate in the cytosol. L-sorbose 1-phosphate reductase (EC 1.1.1.-), encoded by ERR1022479.contigs.RAST.CDS.2319.

Genes: ERR1022479.contigs.RAST.CDS.5668, ERR1022479.contigs.RAST.CDS.2279, ERR1022479.contigs.RAST.CDS.5011, ERR1022479.contigs.RAST.CDS.5012, ERR1022479.contigs.RAST.CDS.208, ERR1022479.contigs.RAST.CDS.2106, ERR1022479.contigs.RAST.CDS.3905, ERR1022479.contigs.RAST.CDS.1424, ERR1022479.contigs.RAST.CDS.252, ERR1022479.contigs.RAST.CDS.560, ERR1022479.contigs.RAST.CDS.2857, ERR1022479.contigs.RAST.CDS.376, ERR1022479.contigs.RAST.CDS.1200, ERR1022479.contigs.RAST.CDS.3586, ERR1022479.contigs.RAST.CDS.1773, ERR1022479.contigs.RAST.CDS.1747, ERR1022479.contigs.RAST.CDS.4244, ERR1022479.contigs.RAST.CDS.4243, ERR1022479.contigs.RAST.CDS.2641, ERR1022479.contigs.RAST.CDS.1758, ERR1022479.contigs.RAST.CDS.2319